One subsystem of Anabaena_variabilis_ATCC_29413_net_KBase_model (jackmeersman/ComputationalBiologyResearch), a genome-scale metabolic model of Trichormus variabilis ATCC 29413: 8 reactions and 7 genes.
The model file names no subsystems; reactions are grouped by the subsystem or pathway that their identifiers have in BiGG, VMH, KEGG or MetaCyc, so a group may be only a fragment of its pathway.

reaction | equation | compartment | EC | gene rule | PMID
D ribulose 5 phosphate formate lyase L 3 4 dihydroxybutan 2 one 4 phosphate forming | D-Ribulose5-phosphate -> Formate + H+ + 3-4-dihydroxy-2-butanone4-phosphate | cytosol_0 | 4.1.99.12 | (kb|g.472.peg.3029) and (kb|g.472.peg.3029) | -
5 amino 6 D ribitylaminouracil butanedionetransferase | 4--1-D-Ribitylamino-5-aminouracil + 3-4-dihydroxy-2-butanone4-phosphate <-> 2 H2O + Phosphate + H+ + 6-7-Dimethyl-8--1-D-ribityllumazine | cytosol_0 | 2.5.1.78 | kb|g.472.peg.1392 | -
6 7 Dimethyl 8 1 D ribityllumazine 6 7 dimethyl 8 1 D ribityllumazine 2 3 butanediyltransferase | H+ + 2 6-7-Dimethyl-8--1-D-ribityllumazine -> Riboflavin + 4--1-D-Ribitylamino-5-aminouracil | cytosol_0 | 2.5.1.9 | kb|g.472.peg.2630 | -
ATP:riboflavin 5'-phosphotransferase | ATP + Riboflavin <-> ADP + FMN + H+ | cytosol_0 | 2.7.1.26 | (kb|g.472.peg.159) and (kb|g.472.peg.159) | -
ATP:FMN adenylyltransferase | ATP + FMN -> PPi + FAD | cytosol_0 | 2.7.7.2 | (kb|g.472.peg.159) and (kb|g.472.peg.159) | -
GTP 7 8 8 9 dihydrolase diphosphate forming | 3 H2O + GTP -> PPi + Formate + 3 H+ + 2,5-Diamino-6-(5'-phosphoribosylamino)-4-pyrimidineone | cytosol_0 | 3.5.4.25 | kb|g.472.peg.3029 | -
2 5 Diamino 6 hydroxy 4 5 phosphoribosylamino pyrimidine 2 aminohydrolase | H2O + H+ + 2,5-Diamino-6-(5'-phosphoribosylamino)-4-pyrimidineone -> NH3 + 5-Amino-6--5-phosphoribosylaminouracil | cytosol_0 | 3.5.4.26 | ((kb|g.472.peg.2799) and (kb|g.472.peg.1359 or kb|g.472.peg.2799)) or ((kb|g.472.peg.2419)) | -
5-amino-6-(5-phosphoribitylamino)uracil:NADP+ 1'-oxidoreductase | NADP + 5-Amino-6--5-phosphoribitylaminouracil <-> NADPH + H+ + 5-Amino-6--5-phosphoribosylaminouracil | cytosol_0 | 1.1.1.193 | ((kb|g.472.peg.1359 or kb|g.472.peg.2799)) or ((kb|g.472.peg.1359 or kb|g.472.peg.2799)) | -

Subsystem: Riboflavin metabolism